L-lysine biosynthesis I in Odoribacter splanchnicus DSM 20712
Subsystem of Generated by homology with MetaCyc database (JunGeng/Microbiota-D3), a genome-scale metabolic model of Odoribacter splanchnicus DSM 20712. It holds 6 reactions and 8 genes.

reaction | equation | compartment | EC | gene rule | PMID
4-hydroxy-tetrahydrodipicolinate synthase | L-aspartate 4-semialdehyde + pyruvate → (2S,4S)-4-hydroxy-2,3,4,5-tetrahydrodipicolinate + H+ + H2O | system | 4.3.3.7 | dapA | 20503968
4-hydroxy-tetrahydrodipicolinate reductase | (2S,4S)-4-hydroxy-2,3,4,5-tetrahydrodipicolinate + NADH-P-OR-NOP + H+ → (S)-2,3,4,5-tetrahydrodipicolinate + NAD(P)+ + H2O | system | 1.17.1.8 | dapB | 4378965
tetrahydrodipicolinate succinylase | (S)-2,3,4,5-tetrahydrodipicolinate + succinyl-CoA + H2O → CoA + N-succinyl-2-amino-6-ketopimelate | system | 2.3.1.117 | CKW01_RS07785 | -
diaminopimelate decarboxylase | meso-diaminopimelate + H+ → CO2 + L-lysine | system | 4.1.1.20 | CKW01_RS00595 or lysA | -
aspartate kinase;aspartokinase | ATP + L-aspartate → ADP + L-aspartyl-4-phosphate | system | 2.7.2.4 | CKW01_RS12655 or CKW01_RS17980 | -
aspartate semialdehyde dehydrogenase;aspartate-beta-semialdehyde dehydrogenase;aspartate-semialdehyde dehydrogenase | L-aspartate 4-semialdehyde + NADP+ + phosphate ⇌ L-aspartyl-4-phosphate + NADPH + H+ | system | 1.2.1.11 | CKW01_RS14595 | -